One subsystem of Lactobacillus plantarum strain Lp1610 (Tjmoutinho/Lactobacillus), a genome-scale metabolic model of Lactiplantibacillus plantarum: 16 reactions and 20 genes.
The model file names no subsystems; reactions are grouped by the subsystem or pathway that their identifiers have in BiGG, VMH, KEGG or MetaCyc, so a group may be only a fragment of its pathway.

- UDP-glucose <-> UDP-galactose in the cytosol. UDPglucose 4-epimerase (EC 5.1.3.2), encoded by 1590_._180_._peg_._1106 or 1590_._180_._peg_._1801 or 1590_._180_._peg_._2976 or 1590_._180_._peg_._576.
- UDP-galactose <-> UDP-D-galacto-1,4-furanose in the cytosol. UDP-D-galactopyranose furanomutase (EC 5.4.99.9), encoded by 1590_._180_._peg_._1094.
- UTP + D-Galactose 1-phosphate <-> PPi + UDP-galactose in the cytosol. UTP:alpha-D-galactose-1-phosphate uridylyltransferase (EC 2.7.7.10), encoded by 1590_._180_._peg_._1802 or 1590_._180_._peg_._320.
- 6-Phospho-D-galactose <-> D-Tagatose 6-phosphate in the cytosol. D-Galactose 6-phosphate ketol-isomerase (EC 5.3.1.26), encoded by 1590_._180_._peg_._1734.
- UTP + D-Tagatose 6-phosphate <-> UDP + H+ + D-Tagatose 1,6-biphosphate in the cytosol. UTP:D-Tagatose 6-phosphate 1-phosphotransferase (EC 2.7.1.11), encoded by 1590_._180_._peg_._2405 or 1590_._180_._peg_._660.
- CTP + D-Tagatose 6-phosphate <-> H+ + CDP + D-Tagatose 1,6-biphosphate in the cytosol. CTP:D-Tagatose 6-phosphate 1-phosphotransferase (EC 2.7.1.11), encoded by 1590_._180_._peg_._2405 or 1590_._180_._peg_._660.
- ATP + D-Tagatose 6-phosphate <-> ADP + H+ + D-Tagatose 1,6-biphosphate in the cytosol. ATP:D-tagatose-6-phosphate 1-phosphotransferase (EC 2.7.1.11, 2.7.1.144, 2.7.1.56), encoded by 1590_._180_._peg_._567 or 1590_._180_._peg_._398 or (1590_._180_._peg_._2405 or 1590_._180_._peg_._660) or 1590_._180_._peg_._1800.
- ITP + D-Tagatose 6-phosphate <-> H+ + IDP + D-Tagatose 1,6-biphosphate in the cytosol. ITP:D-Tagatose 6-phosphate 1-phosphotransferase (EC 2.7.1.11), encoded by 1590_._180_._peg_._2405 or 1590_._180_._peg_._660.
- NAD + Galactitol 1-phosphate <-> NADH + H+ + D-Tagatose 6-phosphate in the cytosol. Galactitol-1-phosphate:NAD oxidoreductase (EC 1.1.1.-, 1.1.1.251), encoded by 1590_._180_._peg_._1742 or 1590_._180_._peg_._1742.
- H2O + Stachyose -> Galactose + Melitose in the cytosol. a-galactosidase (stachyose) (EC 3.2.1.22), encoded by 1590_._180_._peg_._1797.
- H2O + Melibiose <-> D-Glucose + Galactose in the cytosol. melibiose galactohydrolase (EC 3.2.1.22), encoded by 1590_._180_._peg_._1797.
- ATP + Galactose <-> ADP + H+ + D-Galactose 1-phosphate in the cytosol. ATP:D-galactose 1-phosphotransferase (EC 2.7.1.6), encoded by 1590_._180_._peg_._1800.
- H2O + Melitose -> Sucrose + Galactose in the cytosol. Raffinose galactohydrolase (EC 3.2.1.22), encoded by 1590_._180_._peg_._1797.
- H2O + Sucrose -> D-Glucose + D-Fructose in the cytosol. sucrose glucohydrolase (EC 3.2.1.10, 3.2.1.20, 3.2.1.48), encoded by (1590_._180_._peg_._1508 or 1590_._180_._peg_._1511 or 1590_._180_._peg_._1525) or 1590_._180_._peg_._940.
- 2-Dehydro-3-deoxy-D-galactonate 6-phosphate <-> Pyruvate + Glyceraldehyde3-phosphate in the cytosol. 2-dehydro-3-deoxy-D-galactonate-6-phosphate D-glyceraldehyde-3-phosphate-lyase (pyruvate-forming) (EC 4.1.2.21, 4.1.2.55), encoded by 1590_._180_._peg_._1198.
- H2O + Manninotriose -> Galactose + Melibiose in the cytosol. rxn03838 (EC 3.2.1.22), encoded by 1590_._180_._peg_._1797.

Genes: 1590_._180_._peg_._2405, 1590_._180_._peg_._660, 1590_._180_._peg_._567, 1590_._180_._peg_._398, 1590_._180_._peg_._1800, 1590_._180_._peg_._1106, 1590_._180_._peg_._1801, 1590_._180_._peg_._2976, 1590_._180_._peg_._576, 1590_._180_._peg_._1508, 1590_._180_._peg_._1511, 1590_._180_._peg_._1525, 1590_._180_._peg_._940, 1590_._180_._peg_._1094, 1590_._180_._peg_._1734, 1590_._180_._peg_._1797, 1590_._180_._peg_._1742, 1590_._180_._peg_._1802, 1590_._180_._peg_._320, 1590_._180_._peg_._1198

Subsystem: Galactose metabolism